AGORA2 Bacteroides vulgatus ERR1204045: Terpenoid backbone biosynthesis
Organism: Bacteroides vulgatus ERR1204045
12 reactions and 8 genes.

- Glyceraldehyde 3-phosphate + H+ + Pyruvate => CO2 + 1-deoxy-D-xylulose 5-phosphate in the cytosol. 1-deoxy-D-xylulose 5-phosphate synthase (EC 4.1.3.37), encoded by ERR1204045.contigs.RAST.CDS.467 or ERR1204045.contigs.RAST.CDS.5075.
- 1-deoxy-D-xylulose 5-phosphate + H+ + NADPH <=> 2-C-methyl-D-erythritol 4-phosphate + NADP+ in the cytosol. 1-deoxy-D-xylulose reductoisomerase, reversible (EC 1.1.1.267), encoded by ERR1204045.contigs.RAST.CDS.1272.
- 2-C-methyl-D-erythritol 4-phosphate + CTP + H+ => 4-(cytidine 5-diphospho)-2-C-methyl-D-erythritol + Diphosphate in the cytosol. 2-C-methyl-D-erythritol 4-phosphate cytidylyltransferase (EC 2.7.7.60), encoded by ERR1204045.contigs.RAST.CDS.2207.
- 4-(cytidine 5-diphospho)-2-C-methyl-D-erythritol + ATP => 2-phospho-4-(cytidine 5-diphospho)-2-C-methyl-D-erythritol + ADP + H+ in the cytosol. 4-(cytidine 5-diphospho)-2-C-methyl-D-erythritol kinase (EC 2.7.1.148), encoded by ERR1204045.contigs.RAST.CDS.1757.
- 2-phospho-4-(cytidine 5-diphospho)-2-C-methyl-D-erythritol => 2-C-methyl-D-erythritol 2,4-cyclodiphosphate + CMP in the cytosol. 2-C-methyl-D-erythritol 2,4-cyclodiphosphate synthase (EC 4.6.1.12), encoded by ERR1204045.contigs.RAST.CDS.1285.
- 2-C-methyl-D-erythritol 2,4-cyclodiphosphate + NADH => 1-hydroxy-2-methyl-2-(E)-butenyl 4-diphosphate + H2O + NAD+ in the cytosol. 2C-methyl-D-erythritol 2,4 cyclodiphosphate dehydratase (EC 1.17.7.1), encoded by ERR1204045.contigs.RAST.CDS.538.
- 1-hydroxy-2-methyl-2-(E)-butenyl 4-diphosphate + H+ + NADH => Dimethylallyl diphosphate + H2O + NAD+ in the cytosol. 1-hydroxy-2-methyl-2-(E)-butenyl 4-diphosphate reductase (dmpp) (EC 1.17.1.2), encoded by ERR1204045.contigs.RAST.CDS.3755.
- 1-hydroxy-2-methyl-2-(E)-butenyl 4-diphosphate + H+ + NADPH <=> Dimethylallyl diphosphate + H2O + NADP+ in the cytosol. 4-hydroxy-3-methylbut-2-enyl diphosphate reductase (NADP), reversible (EC 1.17.1.2), encoded by ERR1204045.contigs.RAST.CDS.3755.
- 1-hydroxy-2-methyl-2-(E)-butenyl 4-diphosphate + H+ + NADH => H2O + Isopentenyl diphosphate + NAD+ in the cytosol. 1-hydroxy-2-methyl-2-(E)-butenyl 4-diphosphate reductase (ipdp) (EC 1.17.1.2), encoded by ERR1204045.contigs.RAST.CDS.3755.
- all-trans-Heptaprenyl diphosphate + Isopentenyl diphosphate => all-trans-Octaprenyl diphosphate + Diphosphate in the cytosol. all-trans-Heptaprenyltransferase (EC 2.5.1.90), no gene assigned.
- Farnesyl diphosphate + 4 Isopentenyl diphosphate => all-trans-Heptaprenyl diphosphate + 4 Diphosphate in the cytosol. prenyl transferase (EC 2.5.1.30), no gene assigned.
- 1-hydroxy-2-methyl-2-(E)-butenyl 4-diphosphate + H+ + NADPH => H2O + Isopentenyl diphosphate + NADP+ in the cytosol. isopentenyl-diphosphateNAD(P)+ oxidoreductase (EC 1.17.1.2), encoded by ERR1204045.contigs.RAST.CDS.3755.

Genes: ERR1204045.contigs.RAST.CDS.1757, ERR1204045.contigs.RAST.CDS.3755, ERR1204045.contigs.RAST.CDS.1272, ERR1204045.contigs.RAST.CDS.467, ERR1204045.contigs.RAST.CDS.5075, ERR1204045.contigs.RAST.CDS.538, ERR1204045.contigs.RAST.CDS.1285, ERR1204045.contigs.RAST.CDS.2207